One subsystem of Gut microbiome atlas model msp_0150c, a genome-scale metabolic model of [Clostridium] methylpentosum (metagenomic species pangenome msp_0150c): 9 reactions.
The model file names no subsystems; reactions are grouped by the subsystem or pathway that their identifiers have in BiGG, VMH, KEGG or MetaCyc, so a group may be only a fragment of its pathway.

1. Formamide hydro-lyase, EC 4.2.1.66
   Formamide <=> H2O + HCN  (cytosol)

2. rxn01206
   NH3 + HCN + 4-Oxobutanoate <=> H2O + H+ + 4-Amino-4-cyanobutanoic acid  (cytosol)

3. gamma-Amino-gamma-cyanobutanoate aminohydrolase, EC 3.5.5.1
   NH3 + L-Glutamate => 2 H2O + H+ + 4-Amino-4-cyanobutanoic acid  (cytosol)

4. amygdalin beta-glucosidase, EC 3.2.1.117
   H2O + (R)-Amygdalin => D-Glucose + (R)-Prunasin  (cytosol)

5. (R)-Prunasin beta-D-glucohydrolase, EC 3.2.1.118
   H2O + (R)-Prunasin => D-Glucose + Mandelonitrile  (cytosol)

6. alpha-Aminopropiononitrile aminohydrolase, EC 3.5.5.1
   NH3 + Alanine => 2 H2O + H+ + alpha-Aminopropiononitrile  (cytosol)

7. (5-Glutamyl)-peptide:amino-acid 5-glutamyltransferase, EC 2.3.2.2
   L-Glutamate + L-3-Cyanoalanine <=> H2O + gamma-Glutamyl-beta-cyanoalanine  (cytosol)

8. nitrilase, EC 3.5.5.1
   NH3 + L-Alanine => 2 H2O + H+ + alpha-Aminopropiononitrile  (cytosol)

9. gamma-Glutamyl-beta-aminopropiononitrile amidohydrolase, EC 2.3.2.2
   L-Glutamate + 3-Aminopropiononitrile <=> H2O + gamma-Glutamyl-3-aminopropiononitrile  (cytosol)

Subsystem: Cyanoamino acid metabolism